LWP-GS in Faecalibacterium taiwanense
Subsystem of faecalibacterium_taiwanense (brovolia/bacmodel), a genome-scale metabolic model of Faecalibacterium taiwanense. It holds 5 reactions and 3 genes.

1. Formate:tetrahydrofolate ligase (ADP-forming) (rxn00690_c0), EC 6.3.4.3
   ATP + Formate + Tetrahydrofolate → Phosphate + ADP + 10-Formyltetrahydrofolate  (cytosol)
   Genes: scaffold1_size448814_251

2. 5,10-Methenyltetrahydrofolate 5-hydrolase(decyclizing) (rxn01211_c0), EC 3.5.4.9
   H2O + 5-10-Methenyltetrahydrofolate ⇌ H+ + 10-Formyltetrahydrofolate  (cytosol)
   Genes: scaffold3_size318724_206

3. 5,10-methylenetetrahydrofolate:NADP+ oxidoreductase (rxn00907_c0), EC 1.5.1.5
   NADP + 5-10-Methylenetetrahydrofolate ⇌ NADPH + 5-10-Methenyltetrahydrofolate  (cytosol)
   Genes: scaffold3_size318724_206

4. 5-methyltetrahydrofolate:NADP+ oxidoreductase (rxn00910_c0), EC 1.5.1.20
   H+ + NADPH + 5-10-Methylenetetrahydrofolate → NADP + 5-Methyltetrahydrofolate  (cytosol)
   Genes: scaffold6_size222276_186

5. 5-methyltetrahydrofolate:NAD+ oxidoreductase (rxn04954_c0), EC 1.5.1.20
   H+ + NADH + 5-10-Methylenetetrahydrofolate → NAD + 5-Methyltetrahydrofolate  (cytosol)
   Genes: scaffold6_size222276_186

Genes: scaffold1_size448814_251, scaffold3_size318724_206, scaffold6_size222276_186